One subsystem of D2R04 (sirno/niche_expansion_data), a genome-scale metabolic model of an organism or community that the file does not name: 5 reactions and 5 genes.
The model file names no subsystems; reactions are grouped by the subsystem or pathway that their identifiers have in BiGG, VMH, KEGG or MetaCyc, so a group may be only a fragment of its pathway.

- H+ + D-Lactaldehyde + NADH <=> (R)-Propane-1,2-diol + NAD+ in the cytosol. Lacaldehyde reductase (R-propane-1,2-diol forming) (EC 1.1.1.77), no gene assigned.
- Dihydroxyacetone phosphate => Methylglyoxal + Phosphate in the cytosol. Methylglyoxal synthase (EC 4.2.3.3), spontaneous (no gene).
- H+ + Methylglyoxal + NADPH => Acetol + NADP+ in the cytosol. Aldose reductase (methylglyoxal) (EC 1.1.1.-), encoded by SEED_fig_6666666_289149_peg_1806 or SEED_fig_6666666_289149_peg_2492 or SEED_fig_6666666_289149_peg_2909.
- Reduced glutathione + Methylglyoxal => (R)-S-Lactoylglutathione in the cytosol. Lactoylglutathione lyase (EC 4.4.1.5), encoded by SEED_fig_6666666_289149_peg_1181.
- H2O + (R)-S-Lactoylglutathione => Reduced glutathione + H+ + D-Lactate in the cytosol. Hydroxyacylglutathione hydrolase (EC 3.1.2.6), encoded by SEED_fig_6666666_289149_peg_1803.

Subsystem: Methylglyoxal Metabolism